Sesquiterpenoid and triterpenoid biosynthesis in Pseudomonas stutzeri (strain A1501)
Subsystem of Path2Models BMID000000141999, a genome-scale metabolic model of Pseudomonas stutzeri (strain A1501). It holds 1 reaction.
The model assigns no subsystems; reactions are grouped by the KEGG pathway of their KEGG reaction, so a group may be only a fragment of its pathway. Arrows are two-way because the pipeline did not curate directions.

1. 2-trans,6-trans-farnesol:NADP+ 1-oxidoreductase, EC 1.1.1.216
   H(+) + (2E,6E)-farnesal + NADPH <=> (2E,6E)-farnesol + NADP(+)  (intracellular)